One subsystem of KBase model GCF_000455605.1, a genome-scale metabolic model of Flavobacterium indicum GPTSA100-9 = DSM 17447: 24 reactions and 15 genes.
The model file names no subsystems; reactions are grouped by the subsystem or pathway that their identifiers have in BiGG, VMH, KEGG or MetaCyc, so a group may be only a fragment of its pathway.

1. Uroporphyrinogen I carboxy-lyase, EC 4.1.1.37
   4 H+ + UroporphyrinogenI ⇌ 4 CO2 + CoproporphyrinogenI  (cytosol)
   Genes: KQS_RS00665

2. 5-aminolevulinate hydro-lyase (adding 5-aminolevulinate and cyclizing; porphobilinogen-forming), EC 4.2.1.24
   2 5-Aminolevulinate → 2 H2O + H+ + Porphobilinogen  (cytosol)
   Genes: KQS_RS00650

3. porphobilinogen:(4-[2-carboxyethyl]-3-[carboxymethyl]pyrrol-2-yl)methyltransferase (hydrolysing), EC 2.5.1.61, 4.3.1.8
   H2O + 4 Porphobilinogen → 4 NH3 + Hydroxymethylbilane  (cytosol)
   Genes: KQS_RS00675

4. Hydroxymethylbilane hydro-lyase(cyclizing), EC 4.2.1.75
   Hydroxymethylbilane → H2O + UroporphyrinogenIII  (cytosol)

5. Uroporphyrinogen-III carboxy-lyase, EC 4.1.1.37
   4 H+ + UroporphyrinogenIII ⇌ 4 CO2 + CoproporphyrinogenIII  (cytosol)
   Genes: KQS_RS00665

6. coproporphyrinogen-III:S-adenosyl-L-methionine oxidoreductase(decarboxylating), EC 1.3.98.3, 1.3.99.22
   2 S-Adenosyl-L-methionine + CoproporphyrinogenIII ⇌ 2 CO2 + 2 L-Methionine + ProtoporphyrinogenIX + 2 5'-Deoxyadenosine  (cytosol)
   Genes: KQS_RS05815

7. Coproporphyrinogen:oxygen oxidoreductase(decarboxylating), EC 1.3.3.3
   O2 + 2 H+ + CoproporphyrinogenIII ⇌ 2 H2O + 2 CO2 + ProtoporphyrinogenIX  (cytosol)
   Genes: KQS_RS00660

8. Protoporphyrinogen-IX:oxygen oxidoreductase, EC 1.3.3.4
   3 O2 + 2 ProtoporphyrinogenIX → 6 H2O + 2 Protoporphyrin  (cytosol)

9. protoheme ferro-lyase (protoporphyrin-forming), EC 4.99.1.1
   Protoporphyrin + Fe2+ ⇌ Heme + 2 H+  (cytosol)
   Genes: KQS_RS00720

10. protoheme IX farnesyltransferase, EC 2.5.1.-
   H2O + Heme + Farnesyldiphosphate ⇌ PPi + H+ + hemeO  (cytosol)
   Genes: KQS_RS01795

11. S-Adenosyl-L-methionine:uroporphyrin-III C-methyltransferase, EC 2.1.1.107
   2 S-Adenosyl-L-methionine + UroporphyrinogenIII → 2 S-Adenosyl-homocysteine + H+ + Precorrin 2  (cytosol)

12. S-Adenosyl-L-methionine:uroporphyrin-III C-methyltransferase, EC 1.3.1.76
   NAD + Precorrin 2 → NADH + 2 H+ + Sirohydrochlorin  (cytosol)

13. S-Adenosyl-L-methionine:uroporphyrin-III C-methyltransferase, EC 4.99.1.4
   Sirohydrochlorin + Fe2+ → 2 H+ + Siroheme  (cytosol)

14. (S)-4-Amino-5-oxopentanoate 4,5-aminomutase, EC 5.4.3.8
   5-Aminolevulinate ⇌ L-Glutamate1-semialdehyde  (cytosol)
   Genes: KQS_RS10825

15. L-glutamate-semialdehyde: NADP+ oxidoreductase(L-glutamyl-tRNA(Glu)-forming), EC 1.2.1.70
   NADPH + H+ + L-Glutamyl-tRNA-Glu ⇌ NADP + L-Glutamate1-semialdehyde + tRNA-Glu  (cytosol)
   Genes: KQS_RS00680

16. L-Glutamate:tRNA(Glu) ligase (AMP-forming), EC 6.1.1.17, 6.1.1.24
   ATP + L-Glutamate + tRNA-Glu → PPi + AMP + H+ + L-Glutamyl-tRNA-Glu  (cytosol)
   Genes: KQS_RS00045

17. Fe(II):oxygen oxidoreductase, EC 1.16.3.1
   O2 + 4 H+ + 4 Fe2+ ⇌ 2 H2O + 4 fe3  (cytosol)
   Genes: KQS_RS03065

18. Nicotinate-nucleotide:dimethylbenzimidazole phospho-D-ribosyltransferase, EC 2.4.2.21
   Nicotinate ribonucleotide + Dimethylbenzimidazole ⇌ H+ + Niacin + alpha-Ribazole 5'-phosphate  (cytosol)
   Genes: KQS_RS04565

19. alpha-ribazole 5-phosphate phosphatase, EC 3.1.3.73
   H2O + alpha-Ribazole 5'-phosphate → Phosphate + alpha-Ribazole  (cytosol)
   Genes: KQS_RS04580

20. Adenosylcobalamin 5'-phosphate synthase, EC 2.7.8.26
   alpha-Ribazole + Adenosylcobinamide-GDP ⇌ H+ + GMP + Calomide  (cytosol)
   Genes: KQS_RS04575

21. ATP:cobinamide Cobeta-adenosyltransferase, EC 2.5.1.17
   ATP + H+ + Cobinamide → Triphosphate + Adenosyl cobinamide  (cytosol)

22. Adenosyl cobinamide kinase, EC 2.7.1.156
   ATP + Adenosyl cobinamide ⇌ ADP + H+ + Adenosyl cobinamide phosphate  (cytosol)
   Genes: KQS_RS04555

23. Adenosyl cobinamide phosphate guanyltransferase, EC 2.7.7.62
   GTP + Adenosyl cobinamide phosphate ⇌ PPi + H+ + Adenosylcobinamide-GDP  (cytosol)
   Genes: KQS_RS04555

24. rxn04413, EC 2.7.1.156
   GTP + Adenosyl cobinamide ⇌ GDP + H+ + Adenosyl cobinamide phosphate  (cytosol)
   Genes: KQS_RS04555

Subsystem: Porphyrin and chlorophyll metabolism